Methionine and cysteine metabolism in Campylobacter coli Z156
Subsystem of AGORA2 Campylobacter coli Z156, a genome-scale metabolic model of Campylobacter coli Z156, version 2.01. It holds 21 reactions and 20 genes.

1. Methyltransferase (5MTHCYST), EC 2.1.1.-
   5 Methyltetrahydropteroyltri L glutamate + S-Adenosyl-L-homocysteine + H+ ⇌ S-Adenosyl-L-methionine + Tetrahydropteroyltri L glutamate  (cytosol)
   Genes: CCO99_RS06930

2. S-adenosyl-L-methionine:S-adenosyl-L-methionine 3-amino-3-carboxypropyltransferase (AMTH3A3CPT)
   3 S-Adenosyl-L-methionine ⇌ 3 5-Methylthioadenosine + 4 H+ + Nicotianamine  (cytosol)
   Genes: CCO99_RS07175

3. homoserine O-succinyltransferase (HSST), EC 2.3.1.46
   L-homoserine + Succinyl-CoA → CoA + O-Succinyl-L-homoserine  (cytosol)
   Genes: 887313.3.683.peg

4. O-succinylhomoserine lyase (H2S), irreversible (SHSL2), EC 4.2.99.9
   Hydrogen sulfide + O-Succinyl-L-homoserine → H+ + L-homocysteine + Succinate  (cytosol)
   Genes: CCO99_RS05350

5. O-Acetyl-L-homoserine acetate-lyase (AHSERL3), EC 2.5.1.49
   O-Acetyl-L-homoserine + Reduced thioredoxin + thiosulfate(2-) ⇌ Acetate + H+ + L-homocysteine + Sulfite + Oxidized thioredoxin  (cytosol)
   Genes: CCO99_RS05350

6. cysteine synthase (Thiosulfate) (CYSS3r), EC 2.5.1.47
   O-Acetyl-L-serine + Reduced thioredoxin + thiosulfate(2-) ⇌ Acetate + L-cysteine + H+ + Sulfite + Oxidized thioredoxin  (cytosol)
   Genes: CCO99_RS07175

7. Cysteine Desulfhydrase (CYSDS), EC 4.4.1.1
   L-cysteine + H2O → Hydrogen sulfide + Ammonium + Pyruvate  (cytosol)
   Genes: CCO99_RS07880 or WP_002785695.1

8. O-acetylhomoserine (thiol)-lyase (AHSERL2), EC 2.5.1.49
   O-Acetyl-L-homoserine + Hydrogen sulfide → Acetate + H+ + L-homocysteine  (cytosol)
   Genes: 887313.3.686.peg

9. Cystathionine Beta-Synthase (CYSTS), EC 4.2.1.22
   L-homocysteine + L-serine → L-cystathionine + H2O  (cytosol)
   Genes: 887313.3.320_5.peg

10. cystathionine b-lyase (CYSTL), EC 4.4.1.8
   L-cystathionine + H2O → L-homocysteine + Ammonium + Pyruvate  (cytosol)
   Genes: 887313.3.171_18.peg

11. Methionine Synthase (METS), EC 2.1.1.13
   5-Methyltetrahydrofolate + L-homocysteine → H+ + L-methionine + 5,6,7,8-Tetrahydrofolate  (cytosol)

12. Methionine Adenosyltransferase (METAT), EC 2.5.1.6
   ATP + H2O + L-methionine → S-Adenosyl-L-methionine + phosphate + Diphosphate  (cytosol)
   Genes: CCO99_RS00690

13. L-methionine-S-oxide reductase, reversible (METSOXR1r), EC 1.8.4.13, 1.8.4.14
   L-Methionine Sulfoxide + Reduced thioredoxin ⇌ H2O + L-methionine + Oxidized thioredoxin  (cytosol)
   Genes: CCO99_RS04870

14. 5 methyltetrahydropteroyltriglutamate homocysteine S methyltransferase (MTHPTGHM), EC 2.1.1.14
   5 Methyltetrahydropteroyltri L glutamate + L-homocysteine → L-methionine + Tetrahydropteroyltri L glutamate  (cytosol)
   Genes: 887313.3.367_18.peg or 887313.3.916_20.peg

15. cysteine synthase (CYSS), EC 2.5.1.47
   O-Acetyl-L-serine + Hydrogen sulfide → Acetate + L-cysteine + H+  (cytosol)
   Genes: 887313.3.320_5.peg

16. 3-Mercaptopyruvate:Cyanide Sulfurtransferase (HMR_6515), EC 2.8.1.2
   3-mercaptopyruvate + Sulfite → Pyruvate + thiosulfate(2-)  (cytosol)
   Genes: CCO99_RS05580 or WP_002785540.1

17. 3-Mercaptolactate:NAD+ Oxidoreductase (MCLOR), EC 1.1.1.27
   3-Mercaptolactate + NAD+ ⇌ H+ + 3-mercaptopyruvate + NADH  (cytosol)
   Genes: CCO99_RS06005

18. 3-Mercaptopyruvate Sulfurtransferase (MCPST), EC 2.8.1.2
   hydrogen cyanide + 3-mercaptopyruvate → H+ + Pyruvate + thiocyanate  (cytosol)
   Genes: WP_002785540.1 or CCO99_RS05580

19. S-ribosylhomocysteine cleavage enzyme (RHCCE), EC 4.4.1.21
   S-Ribosyl-L-homocysteine → 4,5-dihydroxy-2,3-pentanedione + L-homocysteine  (cytosol)
   Genes: CCO99_RS06915 or luxS

20. Serine acetyltransferase (EC 2.3.1.30) (SERATi)
   Acetyl-CoA + L-serine → O-Acetyl-L-serine + CoA  (cytosol)
   Genes: 887313.3.1209_1.peg

21. L-Serine Ammonia-Lyase Ec:4.3.1.17 (r0060)
   L-serine → Ammonium + Pyruvate  (cytosol)
   Genes: CCO99_RS00335 and CCO99_RS00335